Genome-scale model of Yarrowia lipolytica W29 (yhong075-sketch/iyali26_gem): Starch and sucrose metabolism
Organism: Yarrowia lipolytica
15 reactions and 25 genes.

1. 1,3-beta-glucan synthase, EC 2.4.1.34
   UDP-D-glucose [cytoplasm] + 47 H2O [cytoplasm] -> (1-3)-beta-D-glucan [endosome] + 92 H+_p+1 [cytoplasm] + UDP [cytoplasm]
   Genes: YALI1_C01944g or YALI1_E25018g
   MetaNetX MNXR142608

2. trehalose-phosphatase, EC 3.1.3.12
   H2O + alpha,alpha-trehalose 6-phosphate + 2 H+_p+1 -> phosphate + trehalose  (cytoplasm)
   Genes: YALI1_D17620g
   Rhea 23420, 23421; KEGG R02778, R06228; MetaNetX MNXR146581

3. alpha,alpha-trehalase, EC 3.2.1.28
   H2O + trehalose -> 2 D-glucose  (cytoplasm)
   Genes: YALI1_D19108g
   MetaNetX MNXR142620

4. glucose 1-dehydrogenase, EC 1.1.1.47
   D-glucose <-> D-Glucono-1,5-lactone  (cytoplasm)
   Genes: COBRAProtein997
   MetaNetX MNXR175473

5. (1-6)-beta-glucan synthase
   UDP-D-glucose [cytoplasm] -> H+_p+1 [cytoplasm] + UDP [cytoplasm] + (1-6)-beta-D-glucan [endosome]
   Genes: YALI1_C19943g
   MetaNetX MNXR142611

6. alpha,alpha-trehalose-phosphate synthase (UDP-forming), EC 2.4.1.15
   UDP-D-glucose + D-glucose 6-phosphate -> UDP + alpha,alpha-trehalose 6-phosphate  (cytoplasm)
   Genes: YALI1_D17620g and COBRAProtein163 and YALI1_E36568g
   Rhea 18889, 18890; KEGG R00836; MetaNetX MNXR172016

7. exo-1,3-beta-glucan glucohydrase, EC 3.2.1.58, 3.2.1.39
   (1-3)-beta-D-glucan + 94 H+_p+1 -> 46 H2O + D-glucose  (extracellular)
   Genes: COBRAProtein302 or YALI1_B05024g or COBRAProtein297 or YALI1_C16932g or YALI1_B23300g or YALI1_E40502g
   MetaNetX MNXR136108

8. glycogen (starch) synthase, EC 2.4.1.11
   UDP-D-glucose + H2O -> H+_p+1 + UDP + glycogen  (cytoplasm)
   Genes: (YALI1_C29104g and YALI1_F24667g) or (YALI1_F12176g and YALI1_F24667g)
   MetaNetX MNXR144569

9. glucan 1,4-alpha-glucosidase, EC 3.2.1.3
   H2O + glycogen -> D-glucose  (cytoplasm)
   Genes: YALI1_A20063g
   MetaNetX MNXR136366

10. glycogen phosphorylase, EC 2.4.1.1
   phosphate + glycogen -> D-glucose 1-phosphate  (cytoplasm)
   Genes: YALI1_F06351g
   MetaNetX MNXR115951

11. cellobiose glucohydrolase, EC 3.2.1.21
   H2O + cellobiose -> 2 D-glucose  (cytoplasm)
   Genes: YALI1_F02592g or YALI1_D22997g or YALI1_B18845g
   MetaNetX MNXR146826

12. UDP-D-glucuronate carboxy-lyase, EC 4.1.1.35
   UDP-D-glucuronate -> carbon dioxide + UDP-D-xylose  (cytoplasm)
   Genes: YALI1_D06883g
   Rhea 23916, 23917; KEGG R01384; MetaNetX MNXR189894

13. UDP-glucose:glycogen 4-alpha-D-glucosyltransferase, EC 2.4.1.11
   UDP-D-glucose + H2O -> H+_p+1 + UDP + Amylose  (cytoplasm)
   Genes: YALI1_F24667g
   MetaNetX MNXR144569

14. 1,4-alpha-D-Glucan:1,4-alpha-D-glucan 6-alpha-D-(1,4-alpha-D-glucano)-transferase, EC 2.4.1.18
   Amylose -> H2O + Starch  (cytoplasm)
   Genes: COBRAProtein1033
   MetaNetX MNXR135131

15. 1,4-alpha-D-Glucan glucohydrolase, EC 3.2.1.3
   H2O + Starch -> D-glucose  (cytoplasm)
   Genes: YALI1_E06056g
   MetaNetX MNXR173243